Paenibacillus_polymyxa_IIF5SW_B3 (RamanLab/Metabolic-Modelling-of-the-ISS-Microbiome): Glycerolipid metabolism
Organism: Paenibacillus polymyxa
5 reactions and 18 genes.
The model file names no subsystems; reactions are grouped by the subsystem or pathway that their identifiers have in BiGG, VMH, KEGG or MetaCyc, so a group may be only a fragment of its pathway.

- NAD + Glycerol <-> NADH + H+ + Glycerone in the cytosol. glycerol:NAD+ 2-oxidoreductase (EC 1.1.1.6), encoded by HUN97_10400 and HUN97_08115 and HUN97_13690. Rhea 13772; KEGG R01034; MetaNetX MNXR100326.
- ATP + Glycerone <-> ADP + H+ + Glycerone-phosphate in the cytosol. ATP:glycerone phosphotransferase (EC 2.7.1.29), encoded by HUN97_08120. Rhea 15774, 15776; KEGG R01011; MetaNetX MNXR97361.
- ATP + Glycerol <-> ADP + H+ + Glycerol-3-phosphate in the cytosol. ATP:glycerol 3-phosphotransferase (EC 2.7.1.30), encoded by HUN97_17400 and HUN97_18670 and HUN97_15585. Rhea 21647; KEGG R00847; MetaNetX MNXR100348.
- NAD + Glycerol <-> NADH + H+ + D-Glyceraldehyde in the cytosol. Glycerol:NAD+ oxidoreductase (EC 1.1.1.1, 1.1.1.-, 1.1.1.72, 1.1.1.21), encoded by HUN97_23840 and HUN97_11220 and HUN97_20265 and HUN97_11095 and HUN97_14050 and HUN97_01480 and HUN97_20545 and HUN97_06935. Rhea 30030; KEGG R01036; MetaNetX MNXR95709.
- H2O + NAD + D-Glyceraldehyde -> NADH + 2 H+ + Glycerate in the cytosol. D-Glyceraldehyde:NAD+ oxidoreductase (EC 1.2.1.3), encoded by HUN97_08305 and HUN97_06320 and HUN97_21985. Rhea 30784, 36048; KEGG R01752; MetaNetX MNXR100310, MNXR141907.